A KEGG organism pathway
Organism: Chlamydia trachomatis G/11222 (Prokaryotes > Bacteria > Chlamydiota > Chlamydia)
Projected from a reference pathway through KEGG orthologs, so not all of it need apply to this organism.

## Genes
* G11222_02330: single-stranded-DNA-specific exonuclease [K07462; EC 3.1.-.-]
* G11222_00235: single-stranded DNA-binding protein [K03111]
* recF (G11222_00390): recombination protein F [K03629]
* recO (G11222_02455): DNA repair protein RecO [K03584]
* recR (G11222_01230): recombination protein RecR [K06187]
* recA (G11222_03445): recombinase A [K03553]
* ruvA (G11222_02645): Holliday junction DNA helicase RuvA [K03550]
* ruvB (G11222_00215): Holliday junction DNA helicase RuvB [K03551; EC 5.6.2.4]
* ruvC (G11222_02650): Holliday junction resolvase [K01159; EC 3.1.21.10]
* G11222_03380: exodeoxyribonuclease V beta chain [K03582; EC 3.1.11.5]
* G11222_03385: exodeoxyribonuclease V gamma chain [K03583; EC 3.1.11.5]
* G11222_00175: exodeoxyribonuclease V alpha chain [K03581; EC 3.1.11.5]
* G11222_03455: exodeoxyribonuclease V alpha chain [K03581; EC 3.1.11.5]
* dnaE (G11222_02865): DNA polymerase III subunit alpha [K02337; EC 2.7.7.7]
* G11222_00395: DNA polymerase III subunit beta [K02338; EC 2.7.7.7]
* G11222_00960: DNA polymerase III subunit delta' [K02343; EC 2.7.7.7]
* G11222_01720: DNA polymerase III subunits gamma and tau [K02343; EC 2.7.7.7]
* G11222_00250: hypothetical protein [K02340; EC 2.7.7.7]
* G11222_01340: DNA polymerase III subunit epsilon [K02342; EC 2.7.7.7]
* G11222_02820: DNA polymerase III subunit epsilon [K02342; EC 2.7.7.7]
* G11222_04145: primosome assembly protein PriA [K04066; EC 5.6.2.4]

This pathway is Homologous recombination - Chlamydia trachomatis G/11222.
KEGG pathway ctq03440
Class: Genetic Information Processing > Replication and repair
